bin_022 (David-Lee86/min-com-choc): dipyrromethane cofactor biosynthesis
Organism: an organism or community that the file does not name
4 reactions.

reaction | equation | compartment | EC | gene rule | PMID
RXN-21522 | an apo-[hydroxymethylbilane synthase]-L-cysteine + preuroporphyrinogen → a [hydroxymethylbilane synthase] ES2 intermediate + H2O | cytosol | - | - | -
RXN-21523 | a [hydroxymethylbilane synthase] ES2 intermediate + porphobilinogen → a [hydroxymethylbilane synthase] ES3 intermediate + ammonium | cytosol | - | - | -
RXN-21524 | a [hydroxymethylbilane synthase] ES3 intermediate + porphobilinogen → a [hydroxymethylbilane synthase] ES4 intermediate + ammonium | cytosol | - | - | -
RXN-21525 | a [hydroxymethylbilane synthase] ES4 intermediate + H2O → preuroporphyrinogen + a holo-[hydroxymethylbilane synthase] | cytosol | - | - | -